One subsystem of 1263013.0 (lanl/friendlyNets), a genome-scale metabolic model of Firmicutes bacterium CAG:240: 6 reactions and 4 genes.
The model file names no subsystems; reactions are grouped by the subsystem or pathway that their identifiers have in BiGG, VMH, KEGG or MetaCyc, so a group may be only a fragment of its pathway.

- 4-(Phosphonooxy)-threonine + NAD <=> 2-Amino-3-oxo-4-phosphonooxybutyrate + NADH + H+ in the cytosol. NAD-dependent threonine 4-phosphate dehydrogenase (EC 1.1.1.262), encoded by CDB44580.1.
- Pyridoxal + ATP => Pyridoxal phosphate + ADP + H+ in the cytosol. ATP:pyridoxal 5'-phosphotransferase (EC 2.7.1.35), encoded by CDB44348.1.
- H2O + 4-(Phosphonooxy)-threonine => 4-Hydroxy-L-threonine + Phosphate in the cytosol. O-Phospho-4-hydroxy-L-threonine phospho-lyase (adding water) (EC 4.2.3.1), encoded by CDB44406.1.
- Pyridoxol + ATP => Pyridoxine phosphate + ADP + H+ in the cytosol. ATP:pyridoxine 5'-phosphotransferase (EC 2.7.1.-, 2.7.1.35), encoded by CDB44348.1.
- PM + ATP => Pyridoxamine phosphate + ADP + H+ in the cytosol. ATP:pyridoxal 5'-phosphotransferase (EC 2.7.1.35), encoded by CDB44348.1.
- 2-Oxoglutarate + 4-(Phosphonooxy)-threonine <=> 2-Oxo-3-hydroxy-4-phosphobutanoate + L-Glutamate in the cytosol. O-Phospho-4-hydroxy-L-threonine:2-oxoglutarate aminotransferase (EC 2.6.1.52), encoded by CDB44615.1.

Genes: CDB44580.1, CDB44348.1, CDB44406.1, CDB44615.1

Subsystem: Vitamin B6 metabolism